One subsystem of SRR9205896.asm1 (Gibbons-Lab/2021_microbiome_course_data), a genome-scale metabolic model of an organism or community that the file does not name: 9 reactions and 4 genes.
The model file names no subsystems; reactions are grouped by the subsystem or pathway that their identifiers have in BiGG, VMH, KEGG or MetaCyc, so a group may be only a fragment of its pathway.

1. L-aminoadipate-semialdehyde dehydrogenase (NADH), EC 1.2.1.31
   L 2 Aminoadipate 6 semialdehyde + H2O + Nicotinamide adenine dinucleotide => L 2 Aminoadipate + 2 H+ + Nicotinamide adenine dinucleotide - reduced  (cytosol)

2. 2 aminoadipate transaminase, EC 2.6.1.39
   2 Oxoadipate + L-Glutamate <=> L 2 Aminoadipate + 2-Oxoglutarate  (cytosol)
   Genes: k141_145_32

3. 5-aminopentanoate:2-oxoglutarate aminotransferase, EC 2.6.1.48
   5-Aminopentanoate + 2-Oxoglutarate <=> L-Glutamate + 5-Oxopentanoate  (cytosol)
   Genes: k141_15_79

4. Glutarate-semialdehyde:NAD+ oxidoreductase, EC 1.2.1.20
   H2O + Nicotinamide adenine dinucleotide + 5-Oxopentanoate <=> Glutarate + 2 H+ + Nicotinamide adenine dinucleotide - reduced  (cytosol)

5. Glutaryl-CoA synthetase, EC 6.2.1.6
   ATP + Coenzyme A + Glutarate => ADP + Glutaryl-CoA mitochondria + Phosphate  (cytosol)
   Genes: k141_148_244

6. Glutaryl CoAdihydrolipoamide S succinyltransferase, EC 2.3.1.61
   S-Glutaryldihydrolipoamide + Coenzyme A <=> Dihydrolipoamide + Glutaryl-CoA mitochondria  (cytosol)
   Genes: k141_34_29

7. Cadaverine aminotranferase
   1,5-Diaminopentane + 2-Oxoglutarate => L-Glutamate + H2O + H+ + Piperideine  (cytosol)

8. Piperideine dehydrogenase, EC 1.5.1
   2 H2O + Nicotinamide adenine dinucleotide + Piperideine => 5-Aminopentanoate + H+ + Nicotinamide adenine dinucleotide - reduced  (cytosol)

9. 2 Oxoadipatelipoamde 2 oxidoreductase decarboxylating and acceptor succinylating, EC 1.2.4.2
   2 Oxoadipate + H+ + Lipoamide => S-Glutaryldihydrolipoamide + CO2  (cytosol)
   Genes: k141_34_29

Genes: k141_145_32, k141_15_79, k141_148_244, k141_34_29

Subsystem: Lysine metabolism